A KEGG organism pathway
Organism: Cereibacter sphaeroides ATCC 17029 (Prokaryotes > Bacteria > Alphaproteobacteria > Cereibacter)
Genes are placed on KEGG's reference pathway by orthology. The organism may not use every step.

## Reaction sequence 1
1) D-Glucose 1-phosphate => dTDP-glucose. dTTP + D-Glucose 1-phosphate <=> Diphosphate + dTDP-glucose (R02328, EC 2.7.7.24). Catalysed by glucose-1-phosphate thymidylyltransferase: Rsph17029_4076.
2) dTDP-glucose => dTDP-4-oxo-6-deoxy-D-glucose. dTDP-glucose <=> dTDP-4-oxo-6-deoxy-D-glucose + H2O (R06513, EC 4.2.1.46). Catalysed by dTDP-glucose 4,6-dehydratase: Rsph17029_4078.
3) dTDP-4-oxo-6-deoxy-D-glucose <=> dTDP-4-dehydro-beta-L-rhamnose (R06514, EC 5.1.3.13). Catalysed by dTDP-4-dehydrorhamnose 3,5-epimerase: Rsph17029_1653, Rsph17029_4079.
4) dTDP-4-dehydro-beta-L-rhamnose => dTDP-L-rhamnose. dTDP-L-rhamnose + NADP+ <=> dTDP-4-dehydro-beta-L-rhamnose + NADPH + H+ (R02777, EC 1.1.1.133). Catalysed by dTDP-4-dehydrorhamnose reductase: Rsph17029_4077.

## Further reactions
* dTDP-6-deoxy-beta-L-talose <=> dTDP-L-rhamnose (R10279, EC 5.1.3.25). Catalysed by dTDP-L-rhamnose 4-epimerase: Rsph17029_2172.

Name of this pathway: Polyketide sugar unit biosynthesis - Cereibacter sphaeroides ATCC 17029
KEGG pathway rsh00523
Class: Metabolism > Metabolism of terpenoids and polyketides

## Modules complete in this genome
* dTDP-L-Rha biosynthesis, Glc-1P => dTDP-L-Rha (M00793)
